Nitrosomonas europaea ATCC 19718 (ModelSEED/ProjectNotebooks): genome-scale metabolic model of Nitrosomonas europaea ATCC 19718
File Nitrosomonas europaea ATCC 19718.xml in the GitHub repository ModelSEED/ProjectNotebooks.

The model has 896 reactions, 871 metabolites and 521 genes. Metabolites by compartment: cytosol 820, extracellular space 51.
The model file names no subsystems; reactions are grouped by the subsystem or pathway that their identifiers have in BiGG, VMH, KEGG or MetaCyc, so a group may be only a fragment of its pathway.

Subsystems (reactions, genes):
- Reactions with no subsystem: 277, 178
- Transport: 58, 47
- Exchange and demand reactions: 52, 0
- Purine metabolism: 36, 26
- Fatty acid biosynthesis: 32, 10
- Pyrimidine metabolism: 29, 27
- Glycine, serine and threonine metabolism: 19, 23
- Phenylalanine, tyrosine and tryptophan biosynthesis: 19, 17
- Fatty acid elongation: 18, 3
- Lipopolysaccharide biosynthesis: 18, 4
- Porphyrin and chlorophyll metabolism: 18, 13
- Cysteine and methionine metabolism: 15, 13
- Glycolysis / Gluconeogenesis: 15, 15
- Arginine and proline metabolism: 14, 11
- Folate biosynthesis: 13, 7
- Alanine, aspartate and glutamate metabolism: 13, 12
- Pantothenate and CoA biosynthesis: 12, 9
- Terpenoid backbone biosynthesis: 12, 8
- Citrate cycle (TCA cycle): 11, 9
- Ubiquinone and other terpenoid-quinone biosynthesis: 10, 12
- Histidine metabolism: 10, 12
- Amino sugar and nucleotide sugar metabolism: 10, 11
- Valine, leucine and isoleucine biosynthesis: 9, 6
- Lysine biosynthesis: 9, 9
- Riboflavin metabolism: 9, 6
- Nicotinate and nicotinamide metabolism: 9, 9
- Pentose phosphate pathway: 9, 9
- Glyoxylate and dicarboxylate metabolism: 8, 8
- Vitamin B6 metabolism: 7, 6
- One carbon pool by folate: 7, 5
- Valine, leucine and isoleucine degradation: 7, 4
- Propanoate metabolism: 7, 5
- Thiamine metabolism: 7, 6
- Streptomycin biosynthesis: 6, 6
- Peptidoglycan biosynthesis: 6, 4
- Carbon fixation in photosynthetic organisms: 5, 6
- Glycerophospholipid metabolism: 5, 3
- Pyruvate metabolism: 5, 6
- Lysine degradation: 4, 3
- Biotin metabolism: 4, 6
- Nitrogen metabolism: 3, 3
- Methane metabolism: 3, 3
- Fatty Acid Degradation: 3, 3
- Glutathione metabolism: 3, 5
- D-Glutamine and D-glutamate metabolism: 3, 3
- D-Alanine metabolism: 3, 3
- Phenylalanine metabolism: 2, 3
- Taurine and hypotaurine metabolism: 2, 2
- beta-Alanine metabolism: 2, 2
- Galactose metabolism: 2, 3
- Lipid A-core biosynthesis (E. coli K-12): 2, 1
- aerobic respiration I (cytochrome c): 2, 4
- glycerol-3-phosphate to cytochrome bo oxidase electron transfer: 2, 1
- Sulfur metabolism: 2, 3
- Pentose and glucuronate interconversions: 2, 3
- long-chain fatty acid activation: 2, 4
- Inositol phosphate metabolism: 2, 1
- L-lysine biosynthesis I: 1, 1
- enterobacterial common antigen biosynthesis: 1, 1
- Fructose and mannose metabolism: 1, 1
- Tropane, piperidine and pyridine alkaloid biosynthesis: 1, 0
- rubber biosynthesis: 1, 1
- Tyrosine metabolism: 1, 1
- L-leucine degradation I: 1, 1
- Cyanoamino acid metabolism: 1, 1
- superpathway of purine nucleotides de novo biosynthesis II: 1, 1
- ophiobolin F biosynthesis: 1, 2
- superpathway of histidine, purine, and pyrimidine biosynthesis: 1, 1
- pentose phosphate pathway (oxidative branch) I: 1, 1
- pyruvate fermentation to hexanol (engineered): 1, 1
- Starch and sucrose metabolism: 1, 1
- superoxide radicals degradation: 1, 1
- superpathway of phospholipid biosynthesis I (bacteria): 1, 2
- superpathway of (Kdo)2-lipid A biosynthesis: 1, 1
- superpathway of chorismate metabolism: 1, 1
- Carbon fixation pathways in prokaryotes: 1, 3
- sedoheptulose bisphosphate bypass: 1, 1
- ATP biosynthesis: 1, 8
- aminopropanol phosphate biosynthesis II: 1, 0

Biomass reaction Biomass: 9.91473e-06 Pyridoxal phosphate + 1.38581e-05 PPi + 0.5 Protein + 5.1784e-06 10-Formyltetrahydrofolate + 3.11497e-06 FAD + 2.68615e-06 Siroheme + 2.71003e-05 Putrescine + 7.97067e-06 GSH + 1.66889e-05 Diisoheptadecanoylphosphatidylglycerol + 40 ATP + 4.43459e-05 Mn2+ + 4.13394e-05 Co2+ + 3.75235e-05 Zn2+ + 7.57461e-06 CMP + 5.33703e-06 5-Methyltetrahydrofolate + 3.15338e-05 Peptidoglycan polymer (n subunits) + 5.5057e-06 Tetrahydrofolate + 0.000101626 Mg + 0.025 DNA + 6.832e-06 ACP + 5.0813e-06 CTP + 1.49844e-05 core oligosaccharide lipid A + 6.11284e-06 S-Adenosyl-L-methionine + 3.97235e-06 Heme + 6.25391e-05 K+ + 3.87147e-05 Cu2+ + 1.66889e-05 Dianteisoheptadecanoylphosphatidylglycerol + 6.73764e-06 GMP + 40 H2O + 6.96864e-05 Cl- + 3.29153e-06 NADP + 5.76602e-06 TPP + 5.53067e-06 GDP + 1.67336e-05 phosphatidylethanolamine dioctadecanoyl + 6.09756e-05 Ca2+ + 6.08236e-06 CDP + 1.60875e-05 Phosphatidylglycerol dioctadecanoyl + 3.35954e-06 Ubiquinone-8 + 7.0492e-06 AMP + 4.3554e-05 Fe2+ + 3.68433e-06 NAD + 6.48677e-06 Riboflavin + 1.64799e-05 Spermidine + 4.3554e-05 fe3 + 4.69043e-06 GTP + 0.05 mRNA + 1.73853e-05 Diisoheptadecanoylphosphatidylethanolamine + 1.73853e-05 Dianteisoheptadecanoylphosphatidylethanolamine + 6.76407e-05 Bactoprenyl diphosphate + 2.54065e-05 Sulfate + 3.19244e-06 CoA => 40 ADP + 40 Phosphate + 6.832e-06 apo-ACP + Biomass + 40 H+ + 3.15338e-05 Peptidoglycan polymer (n-1 subunits)